Gut microbiome atlas model msp_0050: Glycine, serine and threonine metabolism
Organism: Anaerobutyricum hallii (metagenomic species pangenome msp_0050)
21 reactions.
The model file names no subsystems; reactions are grouped by the subsystem or pathway that their identifiers have in BiGG, VMH, KEGG or MetaCyc, so a group may be only a fragment of its pathway.

1. ATP:L-aspartate 4-phosphotransferase (rxn00337), EC 2.7.2.4
   ATP + L-Aspartate + H+ <=> ADP + 4-Phospho-L-aspartate  (cytosol)

2. L-Aspartate-4-semialdehyde:NADP+ oxidoreductase (phosphorylating) (rxn01643), EC 1.2.1.11
   NADP + Phosphate + L-Aspartate4-semialdehyde <=> NADPH + 4-Phospho-L-aspartate  (cytosol)

3. L-O-Phosphoserine phosphohydrolase (rxn00420), EC 3.1.3.3
   H2O + phosphoserine => Phosphate + L-Serine + H+  (cytosol)

4. L-serine ammonia-lyase (rxn00165), EC 4.2.1.13, 4.3.1.15, 4.3.1.17, 4.3.1.19
   L-Serine => NH3 + Pyruvate  (cytosol)

5. 5,10-Methylenetetrahydrofolate:glycine hydroxymethyltransferase (rxn00692), EC 2.1.2.1
   H2O + Glycine + 5-10-Methylenetetrahydrofolate <=> L-Serine + Tetrahydrofolate  (cytosol)

6. L-Serine hydro-lyase (adding indoleglycerol-phosphate) (rxn01964), EC 4.2.1.20
   L-Serine + Indoleglycerol phosphate => H2O + L-Tryptophan + Glyceraldehyde3-phosphate  (cytosol)

7. CDPdiacylglycerol:L-serine 3-O-phosphatidyltransferase (rxn06044), EC 2.7.8.8
   L-Serine + CDP-diacylglycerol => CMP + H+ + ps_BS  (cytosol)

8. L-Cystathionine Lysteine-lyase (deaminating) (rxn00742), EC 4.4.1.1
   H2O + Cystathionine <=> NH3 + L-Cysteine + 2-Oxobutyrate  (cytosol)

9. L-Threonine:NAD+ oxidoreductase (rxn01068), EC 1.1.1.103
   NADH + H+ + L-2-Amino-acetoacetate => NAD + L-Threonine  (cytosol)

10. L-threonine ammonia-lyase (rxn00737), EC 4.3.1.19
   L-Threonine => NH3 + 2-Oxobutyrate  (cytosol)

11. ATP:L-homoserine O-phosphotransferase (rxn01300), EC 2.7.1.39
   ATP + L-Homoserine => ADP + O-Phospho-L-homoserine  (cytosol)

12. O-Phospho-L-homoserine phospho-lyase (adding water) (rxn01069), EC 4.2.3.1, 4.2.99.2
   H2O + O-Phospho-L-homoserine => Phosphate + H+ + L-Threonine  (cytosol)

13. L-Allothreonine acetaldehyde-lyase (rxn04142), EC 4.1.2.5
   L-Allothreonine => Glycine + Acetaldehyde  (cytosol)

14. S-Adenosyl-L-methionine:glycine methyltransferase (rxn00270), EC 2.1.1.20, 2.1.1.156
   S-Adenosyl-L-methionine + Glycine => S-Adenosyl-homocysteine + H+ + Sarcosine  (cytosol)

15. Sarcosine:oxygen oxidoreductase (demethylating) (rxn00433), EC 1.5.3.1
   H2O + O2 + Sarcosine => H2O2 + Glycine + Formaldehyde  (cytosol)

16. L-Arginine:glycine amidinotransferase (rxn00404), EC 2.1.4.1
   Glycine + L-Arginine <=> Ornithine + Glycocyamine  (cytosol)

17. L-Threonine acetaldehyde-lyase (rxn00541), EC 4.1.2.5
   Glycine + Acetaldehyde => L-Threonine  (cytosol)

18. dihydrolipoylprotein:NAD+ oxidoreductase (rxn06493), EC 1.8.1.4
   NAD + Dihydrolipolprotein <=> NADH + H+ + Lipoylprotein  (cytosol)

19. 3-Phospho-D-glycerate:NAD+ 2-oxidoreductase (rxn01101), EC 1.1.1.95
   NADH + H+ + 3-Phosphonooxypyruvate => NAD + 3-Phosphoglycerate  (cytosol)

20. 3-Phosphoserine:2-oxoglutarate aminotransferase (rxn02914), EC 2.6.1.52
   2-Oxoglutarate + phosphoserine <=> L-Glutamate + 3-Phosphonooxypyruvate  (cytosol)

21. L-2,4-diaminobutyrate:2-oxoglutarate 4-aminotransferase (rxn04786), EC 2.6.1.76
   L-Glutamate + L-Aspartate4-semialdehyde <=> 2-Oxoglutarate + L-2,4-Diaminobutyrate  (cytosol)